One subsystem of KBase model GCF_000550805.1, a genome-scale metabolic model of Corynebacterium vitaeruminis DSM 20294: 5 reactions and 3 genes.
The model file names no subsystems; reactions are grouped by the subsystem or pathway that their identifiers have in BiGG, VMH, KEGG or MetaCyc, so a group may be only a fragment of its pathway.

1. carbonate hydro-lyase (carbon-dioxide-forming), EC 4.2.1.1
   H+ + H2CO3 ⇌ H2O + CO2  (cytosol)
   Genes: B843_RS11250

2. nitric oxide, NAD(P)H2:oxygen oxidoreductase, EC 1.14.12.17
   NADH + 2 O2 + 2 NO ⇌ NAD + H+ + 2 Nitrate  (cytosol)
   Genes: B843_RS00090

3. nitric oxide, NADPH2:oxygen oxidoreductase, EC 1.14.12.17
   NADPH + 2 O2 + 2 NO ⇌ NADP + H+ + 2 Nitrate  (cytosol)
   Genes: B843_RS00090

4. Cyanate C-N-lyase, EC 4.2.1.104
   H+ + H2CO3 + Cyanate ⇌ CO2 + Carbamate  (cytosol)
   Genes: B843_RS03790

5. carbamate hydro-lyase, EC 3.5.1.110, 4.2.1.104
   2 H+ + Carbamate ⇌ CO2 + NH3  (cytosol)
   Genes: B843_RS03790

Subsystem: Nitrogen metabolism